469616.30 (emmamglass/Bacterial_Pathogens_GENRE_Database): Tryptophan metabolism
Organism: Fusobacterium mortiferum ATCC 9817
3 reactions and 6 genes.
The model file names no subsystems; reactions are grouped by the subsystem or pathway that their identifiers have in BiGG, VMH, KEGG or MetaCyc, so a group may be only a fragment of its pathway.
Gene identifiers with a prefix, such as fmo:C4N19_03795, appear to be sequence matches in KEGG and can belong to other species.

1. Indole Acetamide Hydrolase, EC 3.5.1.4
   Indole-3-acetamide + H2O => Indoleacetate + NH3  (cytosol)
   Genes: fmo:C4N19_03795 or lte:JMUB4039_0027 or lagg:B0E33_10030 or mmw:Mmwyl1_0451

2. 3-Indoleacetonitrile aminohydrolase, EC 3.5.5.1
   3-Indoleacetonitrile + 2 H2O <=> NH3 + Indoleacetate  (cytosol)
   Genes: fmo:C4N19_10815

3. 2-Aminomuconate Aminohydrolase, EC 3.5.99.5
   o-Aminomuconate + H2O => 4-Oxalocrotonate + NH3  (cytosol)
   Genes: sufl:FIL70_14010